Glycolysis/gluconeogenesis in an organism or community that the file does not name
Subsystem of Aliivibrio_sp_A10_bc56_testmultiplegenomes (TheMEMOLab/SalmonMicrobialGenomeAtlas_SMGA), a genome-scale metabolic model of an organism or community that the file does not name. It holds 31 reactions and 33 genes.

reaction | equation | compartment | EC | gene rule | PMID
alcohol dehydrogenase (ethanol) | Ethanol + NAD+ ⇌ Acetaldehyde + H+ + NADH | cytosol | 1.1.1.1, 1.1.1.71 | Aliivibrio_sp._A10_bc56__testmultiplegenomes.RAST.CDS.4131 or Aliivibrio_sp._A10_bc56__testmultiplegenomes.RAST.CDS.4133 or Aliivibrio_sp._A10_bc56__testmultiplegenomes.RAST.CDS.2280 or Aliivibrio_sp._A10_bc56__testmultiplegenomes.RAST.CDS.2193 or Aliivibrio_sp._A10_bc56__testmultiplegenomes.RAST.CDS.2006 | -
Aldehyde Dehydrogenase (Acetaldehyde, NAD) | Acetaldehyde + H2O + NAD+ → Acetate + 2 H+ + NADH | cytosol | 1.2.1.3, 1.2.1.5 | Aliivibrio_sp._A10_bc56__testmultiplegenomes.RAST.CDS.170 or Aliivibrio_sp._A10_bc56__testmultiplegenomes.RAST.CDS.2190 | -
Acetyl Coenzyme A Synthetase | Acetate + ATP + CoA → Acetyl-CoA + AMP + Diphosphate | cytosol | 6.2.1.1 | Aliivibrio_sp._A10_bc56__testmultiplegenomes.RAST.CDS.872 | -
pyruvate dehydrogenase (dihydrolipoamide) reversible | S-Acetyldihydrolipoamide + CoA ⇌ Acetyl-CoA + dihydrolipoamide | cytosol | 2.3.1.12, 2.3.1.168 | Aliivibrio_sp._A10_bc56__testmultiplegenomes.RAST.CDS.1470 | -
pyruvate dehydrogenase (dihydrolipoamide dehydrogenase) | dihydrolipoamide + NAD+ → H+ + lipoamide + NADH | cytosol | - | Aliivibrio_sp._A10_bc56__testmultiplegenomes.RAST.CDS.793 or Aliivibrio_sp._A10_bc56__testmultiplegenomes.RAST.CDS.1471 | -
Aldehyde Dehydrogenase (Acetaldehyde, NADP) | Acetaldehyde + H2O + NADP+ → Acetate + 2 H+ + NADPH | cytosol | 1.2.1.-, 1.2.1.4, 1.2.1.5 | Aliivibrio_sp._A10_bc56__testmultiplegenomes.RAST.CDS.1863 or Aliivibrio_sp._A10_bc56__testmultiplegenomes.RAST.CDS.1756 | -
aldehyde dehydrogenase D glyceraldehyde NAD | D-Glyceraldehyde + H2O + NAD+ → D-glycerate + 2 H+ + NADH | cytosol | - | Aliivibrio_sp._A10_bc56__testmultiplegenomes.RAST.CDS.170 or Aliivibrio_sp._A10_bc56__testmultiplegenomes.RAST.CDS.2190 | -
Enolase | D-Glycerate 2-phosphate ⇌ H2O + Phosphoenolpyruvate | cytosol | 4.2.1.11 | Aliivibrio_sp._A10_bc56__testmultiplegenomes.RAST.CDS.546 | -
Pyruvate Kinase | ADP + H+ + Phosphoenolpyruvate → ATP + Pyruvate | cytosol | 2.7.1.40 | Aliivibrio_sp._A10_bc56__testmultiplegenomes.RAST.CDS.748 or Aliivibrio_sp._A10_bc56__testmultiplegenomes.RAST.CDS.3272 | -
phosphoenolpyruvate synthase | ATP + H2O + Pyruvate → AMP + 2 H+ + Phosphoenolpyruvate + phosphate | cytosol | 2.7.9.2 | Aliivibrio_sp._A10_bc56__testmultiplegenomes.RAST.CDS.2333 | -
GTP:Pyruvate O2-Phosphotransferase | GDP + H+ + Phosphoenolpyruvate → GTP + Pyruvate | cytosol | - | Aliivibrio_sp._A10_bc56__testmultiplegenomes.RAST.CDS.3272 or Aliivibrio_sp._A10_bc56__testmultiplegenomes.RAST.CDS.748 | -
CTP:Pyruvate O2-Phosphotransferase | CDP + H+ + Phosphoenolpyruvate → CTP + Pyruvate | cytosol | - | Aliivibrio_sp._A10_bc56__testmultiplegenomes.RAST.CDS.3272 or Aliivibrio_sp._A10_bc56__testmultiplegenomes.RAST.CDS.748 | -
UTP:Pyruvate O2-Phosphotransferase | H+ + Phosphoenolpyruvate + UDP → Pyruvate + UTP | cytosol | - | Aliivibrio_sp._A10_bc56__testmultiplegenomes.RAST.CDS.748 or Aliivibrio_sp._A10_bc56__testmultiplegenomes.RAST.CDS.3272 | -
DATP:Pyruvate O2-Phosphotransferase | dADP + H+ + Phosphoenolpyruvate → dATP + Pyruvate | cytosol | 2.7.1.40 | Aliivibrio_sp._A10_bc56__testmultiplegenomes.RAST.CDS.748 or Aliivibrio_sp._A10_bc56__testmultiplegenomes.RAST.CDS.3272 | -
DATP:Pyruvate O2-Phosphotransferase | dGDP + H+ + Phosphoenolpyruvate → dGTP + Pyruvate | cytosol | - | Aliivibrio_sp._A10_bc56__testmultiplegenomes.RAST.CDS.3272 or Aliivibrio_sp._A10_bc56__testmultiplegenomes.RAST.CDS.748 | -
fructose-1-phosphate kinase | ATP + D-Fructose 1-phosphate → ADP + D-Fructose 1,6-bisphosphate + H+ | cytosol | 2.7.1.56 | Aliivibrio_sp._A10_bc56__testmultiplegenomes.RAST.CDS.2858 | -
Fructose-Bisphosphate Aldolase | D-Fructose 1,6-bisphosphate ⇌ Dihydroxyacetone phosphate + Glyceraldehyde 3-phosphate | cytosol | 4.1.2.13 | Aliivibrio_sp._A10_bc56__testmultiplegenomes.RAST.CDS.612 | -
Triose-Phosphate Isomerase | Dihydroxyacetone phosphate ⇌ Glyceraldehyde 3-phosphate | cytosol | 5.3.1.1 | Aliivibrio_sp._A10_bc56__testmultiplegenomes.RAST.CDS.1265 | -
Glyceraldehyde-3-Phosphate Dehydrogenase | Glyceraldehyde 3-phosphate + NAD+ + phosphate ⇌ 3-Phospho-D-glyceroyl phosphate + H+ + NADH | cytosol | 1.2.1.12, 1.2.1.59 | Aliivibrio_sp._A10_bc56__testmultiplegenomes.RAST.CDS.1999 or Aliivibrio_sp._A10_bc56__testmultiplegenomes.RAST.CDS.858 | -
Acylphosphatase | 3-Phospho-D-glyceroyl phosphate + H2O → 3-Phospho-D-glycerate + H+ + phosphate | cytosol | 3.6.1.7 | Aliivibrio_sp._A10_bc56__testmultiplegenomes.RAST.CDS.2666 | -
Phosphoglycerate Kinase | 3-Phospho-D-glycerate + ATP ⇌ 3-Phospho-D-glyceroyl phosphate + ADP | cytosol | 2.7.2.3 | Aliivibrio_sp._A10_bc56__testmultiplegenomes.RAST.CDS.613 | -
Phosphoglycerate Mutase | D-Glycerate 2-phosphate ⇌ 3-Phospho-D-glycerate | cytosol | 5.4.2.1, 5.4.2.11, 5.4.2.12 | Aliivibrio_sp._A10_bc56__testmultiplegenomes.RAST.CDS.1260 | -
Fructose-Bisphosphatase | D-Fructose 1,6-bisphosphate + H2O → D-Fructose 6-phosphate + phosphate | cytosol | 3.1.3.11 | Aliivibrio_sp._A10_bc56__testmultiplegenomes.RAST.CDS.1320 or Aliivibrio_sp._A10_bc56__testmultiplegenomes.RAST.CDS.1268 | -
beta-D-Glucose 6-phosphate ketol-isomerase | beta-D-glucose 6-phosphate ⇌ D-Fructose 6-phosphate | cytosol | 5.3.1.9 | Aliivibrio_sp._A10_bc56__testmultiplegenomes.RAST.CDS.1359 | -
Phosphofructokinase | ATP + D-Fructose 6-phosphate → ADP + D-Fructose 1,6-bisphosphate + H+ | cytosol | 2.7.1.11 | Aliivibrio_sp._A10_bc56__testmultiplegenomes.RAST.CDS.834 | -
Glucose-6-Phosphate Isomerase | D-Glucose 6-phosphate ⇌ D-Fructose 6-phosphate | cytosol | 5.3.1.9 | Aliivibrio_sp._A10_bc56__testmultiplegenomes.RAST.CDS.1359 | -
aldose 1-epimerase (glucose), reversible | beta D-glucose ⇌ D-glucose | cytosol | - | Aliivibrio_sp._A10_bc56__testmultiplegenomes.RAST.CDS.3693 | -
glucose-1-phosphate adenylyltransferase | ATP + D-Glucose 1-phosphate + H+ → ADP alpha-D-glucoside(2-) + Diphosphate | cytosol | 2.7.7.27 | Aliivibrio_sp._A10_bc56__testmultiplegenomes.RAST.CDS.3006 | -
Phosphofructokinase | ATP + D-Tagatose 6-phosphate → ADP + H+ + D-Tagatose 1,6-biphosphate | cytosol | 2.7.1.11, 2.7.1.144, 2.7.1.56 | Aliivibrio_sp._A10_bc56__testmultiplegenomes.RAST.CDS.834 | -
Phosphoglucomutase | D-Glucose 1-phosphate ⇌ D-Glucose 6-phosphate | cytosol | 5.4.2.2, 5.4.2.5, 5.4.2.8 | Aliivibrio_sp._A10_bc56__testmultiplegenomes.RAST.CDS.1893 | -
phosphoglucomutase | beta D-Glucose 1-phosphate ⇌ beta-D-glucose 6-phosphate | cytosol | - | Aliivibrio_sp._A10_bc56__testmultiplegenomes.RAST.CDS.3054 | -

Genes: Aliivibrio_sp._A10_bc56__testmultiplegenomes.RAST.CDS.872, Aliivibrio_sp._A10_bc56__testmultiplegenomes.RAST.CDS.2666, Aliivibrio_sp._A10_bc56__testmultiplegenomes.RAST.CDS.4131, Aliivibrio_sp._A10_bc56__testmultiplegenomes.RAST.CDS.4133, Aliivibrio_sp._A10_bc56__testmultiplegenomes.RAST.CDS.2280, Aliivibrio_sp._A10_bc56__testmultiplegenomes.RAST.CDS.2193, Aliivibrio_sp._A10_bc56__testmultiplegenomes.RAST.CDS.2006, Aliivibrio_sp._A10_bc56__testmultiplegenomes.RAST.CDS.170, Aliivibrio_sp._A10_bc56__testmultiplegenomes.RAST.CDS.2190, Aliivibrio_sp._A10_bc56__testmultiplegenomes.RAST.CDS.1863, Aliivibrio_sp._A10_bc56__testmultiplegenomes.RAST.CDS.1756, Aliivibrio_sp._A10_bc56__testmultiplegenomes.RAST.CDS.546, Aliivibrio_sp._A10_bc56__testmultiplegenomes.RAST.CDS.612, Aliivibrio_sp._A10_bc56__testmultiplegenomes.RAST.CDS.1320, Aliivibrio_sp._A10_bc56__testmultiplegenomes.RAST.CDS.1268, Aliivibrio_sp._A10_bc56__testmultiplegenomes.RAST.CDS.2858, Aliivibrio_sp._A10_bc56__testmultiplegenomes.RAST.CDS.1359, Aliivibrio_sp._A10_bc56__testmultiplegenomes.RAST.CDS.3693, Aliivibrio_sp._A10_bc56__testmultiplegenomes.RAST.CDS.1999, Aliivibrio_sp._A10_bc56__testmultiplegenomes.RAST.CDS.858, Aliivibrio_sp._A10_bc56__testmultiplegenomes.RAST.CDS.3006, Aliivibrio_sp._A10_bc56__testmultiplegenomes.RAST.CDS.1470, Aliivibrio_sp._A10_bc56__testmultiplegenomes.RAST.CDS.793, Aliivibrio_sp._A10_bc56__testmultiplegenomes.RAST.CDS.1471, Aliivibrio_sp._A10_bc56__testmultiplegenomes.RAST.CDS.834, Aliivibrio_sp._A10_bc56__testmultiplegenomes.RAST.CDS.613, Aliivibrio_sp._A10_bc56__testmultiplegenomes.RAST.CDS.1260, Aliivibrio_sp._A10_bc56__testmultiplegenomes.RAST.CDS.1893, Aliivibrio_sp._A10_bc56__testmultiplegenomes.RAST.CDS.3054, Aliivibrio_sp._A10_bc56__testmultiplegenomes.RAST.CDS.2333, Aliivibrio_sp._A10_bc56__testmultiplegenomes.RAST.CDS.748, Aliivibrio_sp._A10_bc56__testmultiplegenomes.RAST.CDS.3272, Aliivibrio_sp._A10_bc56__testmultiplegenomes.RAST.CDS.1265